Glyoxylate and dicarboxylate metabolism in Bacillus pumilus SH B9
Subsystem of EMBL GEMs Bacillus pumilus SH B9, a genome-scale metabolic model of Bacillus pumilus SH B9. It holds 4 reactions and 3 genes.
The model file names no subsystems; reactions are grouped by the subsystem or pathway that their identifiers have in BiGG, VMH, KEGG or MetaCyc, so a group may be only a fragment of its pathway.

reaction | equation | compartment | EC | gene rule | PMID
Glycolate oxidase | Glycolate + O2 → Glyoxylate + Hydrogen peroxide | cytosol | 1.1.3.15 | WP_061408118.1 | -
Glyoxylate oxidase | Glyoxylate + H2O + NAD+ → 2 H+ + NADH + Oxalate | cytosol | - | WP_058014905.1 | -
Serine-glyoxilate aminotransferase | Glyoxylate + L-Serine ⇌ Glycine + Hydroxypyruvate | cytosol | 2.6.1.45 | - | -
Glycine oxidase | Glycine + H2O + O2 → Glyoxylate + Hydrogen peroxide + Ammonium | cytosol | 1.4.3.19, 1.4.3.3 | WP_061407369.1 | -

Genes: WP_058014905.1, WP_061408118.1, WP_061407369.1